Inorganic Ion Transport and Metabolism in an organism or community that the file does not name
Subsystem of SRR9220153.asm1 (Gibbons-Lab/2021_microbiome_course_data), a genome-scale metabolic model of an organism or community that the file does not name. It holds 105 reactions and 117 genes.
The model file names no subsystems; reactions are grouped by the subsystem or pathway that their identifiers have in BiGG, VMH, KEGG or MetaCyc, so a group may be only a fragment of its pathway.

reaction | equation | compartment | EC | gene rule | PMID
Arsenate reductase | Arsenate + 2 Reduced glutathione + 2 H+ → Arsenite + Oxidized glutathione + H2O | cytosol | 1.20.4.1 | k141_146_38 or (k141_214_179 and k141_231_81) | -
Calcium (Ca+2) transport out via proton antiport (periplasm) | Calcium [cytosol] + H+ [periplasm] → Calcium [periplasm] + H+ [cytosol] | several | - | k141_39_20 | -
Calcium / sodium antiporter (1:1) | Calcium [cytosol] + Sodium [periplasm] ⇌ Calcium [periplasm] + Sodium [cytosol] | several | - | k141_62_27 | -
Coprogen(Fe(III)) reductase | 2 Coprogen + Reduced FMN → 2 Coprogen unloaded (no Fe(III)) + 2 Fe2+ + FMN C17H19N4O9P + 2 H+ | cytosol | - | - | -
Coprogen unloaded secretion | Coprogen unloaded (no Fe(III)) [cytosol] + H+ [periplasm] → Coprogen unloaded (no Fe(III)) [periplasm] + H+ [cytosol] | several | - | - | -
Coprogen unloaded secretion (extracellular) | Coprogen unloaded (no Fe(III)) [periplasm] + H+ [periplasm] → Coprogen unloaded (no Fe(III)) [extracellular space] + H+ [cytosol] | several | - | - | -
Iron (Fe+2) transport out via proton antiport (periplasm) | Fe2+ [cytosol] + H+ [periplasm] → Fe2+ [periplasm] + H+ [cytosol] | several | - | k141_11_16 | -
Iron (II) transport via ABC system (periplasm) | ATP [cytosol] + Fe2+ [periplasm] + H2O [cytosol] → ADP [cytosol] + Fe2+ [cytosol] + H+ [cytosol] + Phosphate [cytosol] | several | - | k141_214_68 or (k141_266_3 and k141_266_4 and k141_266_5 and k141_266_6) | -
Iron (II) transport in via proton symport (periplasm) | Fe2+ [periplasm] + H+ [periplasm] → Fe2+ [cytosol] + H+ [cytosol] | several | - | k141_196_16 | -
Iron (+2) transport in via permease (no H+) | Fe2+ [periplasm] → Fe2+ [cytosol] | several | - | k141_50_34 | -
Ferroxidase | 4 Fe2+ + 4 H+ + O2 → 4 Iron (Fe3+) + 2 H2O | periplasm | 1.16.3.1 | k141_166_3 or k141_285_14 | -
Iron (III) transport via ABC system (periplasm to cytoplasm) | ATP [cytosol] + Iron (Fe3+) [periplasm] + H2O [cytosol] → ADP [cytosol] + Iron (Fe3+) [cytosol] + H+ [cytosol] + Phosphate [cytosol] | several | 3.6.3.30 | k141_55_66 or (k141_149_20 and k141_289_19) or (k141_289_19 and k141_297_43) or (k141_55_66 and k141_6_31) | -
Cuprous Oxidase (Cu+1) | 4 Cu+ + 4 H+ + O2 → 4 Copper + 2 H2O | periplasm | 1.16.3 | k141_285_14 | -
Copper transport in via permease (no H+) | Copper [periplasm] → Copper [cytosol] | several | - | k141_50_34 | -
Copper (Cu+2) ABC transporter (periplasm) | ATP [cytosol] + Copper [cytosol] + H2O [cytosol] → ADP [cytosol] + Copper [periplasm] + H+ [cytosol] + Phosphate [cytosol] | several | 3.6.3.4 | k141_214_128 or k141_255_33 | -
Cyanide sulfurtransferase (periplasmic) | Hydrogen cyanide + Thiosulfate → H+ + Sulfite + Thiocyanate | periplasm | 2.8.1.1 | k141_274_59 or k141_55_67 | -
23dhbsz3  Fe III import | 2-3-dihydroxybenzoylserine trimer-Fe-III [extracellular space] + H+ [periplasm] → 2-3-dihydroxybenzoylserine trimer-Fe-III [periplasm] + H+ [cytosol] | several | - | (k141_122_18 and k141_122_19 and k141_161_8 and k141_205_45) or (k141_122_18 and k141_122_19 and k141_161_8 and k141_209_22) | -
23dhbsz3 Fe III transport via ABC system periplasm | ATP [cytosol] + 2-3-dihydroxybenzoylserine trimer-Fe-III [periplasm] + H2O [cytosol] → ADP [cytosol] + 2-3-dihydroxybenzoylserine trimer-Fe-III [cytosol] + H+ [cytosol] + Phosphate [cytosol] | several | - | k141_205_36 and k141_205_38 and k141_205_39 and k141_205_40 | -
Fe(III)-(2,3-dihydroxybenzoylserine)3 reductase via NADPH | 2 2-3-dihydroxybenzoylserine trimer-Fe-III + NADPH → 2 2-3-dihydroxybenzoylserine trimer + 2 Fe2+ + 3 H+ + NADP+ | cytosol | - | k141_50_9 | -
23DHBS polymer hydrolase | 2-3-dihydroxybenzoylserine trimer + H2O → 2-3-dihydroxybenzoylserine dimer + 2,3-dihydroxybenzoylserine + H+ | cytosol | - | k141_205_44 | -
23DHBS polymer hydrolase | 2-3-dihydroxybenzoylserine dimer + H2O → 2 2,3-dihydroxybenzoylserine + H+ | cytosol | - | k141_205_44 | -
Fe3dhbzs3 Fe III reduction and offloading | FADH2 + 2 2-3-dihydroxybenzoylserine trimer-Fe-III → 2 2-3-dihydroxybenzoylserine trimer + FAD + 2 Fe2+ + 4 H+ | cytosol | - | k141_205_44 | -
Fe3dhbzs3 Fe III reduction and offloading | 2 2-3-dihydroxybenzoylserine trimer-Fe-III + Reduced FMN → 2 2-3-dihydroxybenzoylserine trimer + 2 Fe2+ + FMN C17H19N4O9P + 4 H+ | cytosol | - | k141_205_44 | -
Fe3dhbzs3 Fe III reduction and offloading | 2 2-3-dihydroxybenzoylserine trimer-Fe-III + Reduced riboflavin → 2 2-3-dihydroxybenzoylserine trimer + 2 Fe2+ + 4 H+ + Riboflavin C17H20N4O6 | cytosol | - | k141_205_44 | -
FMNH2-dependent monooxygenase | Reduced FMN + Isethionic acid + O2 → FMN C17H19N4O9P + Glycolaldehyde + H2O + H+ + Sulfite | cytosol | 1.14.14.5 | k141_20_27 | -
FMNH2-dependent monooxygenase (methanesulfonate) | Reduced FMN + Methanesulfonate + O2 → Formaldehyde + FMN C17H19N4O9P + H2O + H+ + Sulfite | cytosol | 1.14.14.34, 1.14.14.5 | k141_20_27 | -
FMNH2-dependent monooxygenase (ethanesulfonate) | Ethanesulfonate + Reduced FMN + O2 → Acetaldehyde + FMN C17H19N4O9P + H2O + H+ + Sulfite | cytosol | - | k141_20_27 | -
FMNH2-dependent monooxygenase (butanesulfonate) | Butanesulfonate + Reduced FMN + O2 → Butanal + FMN C17H19N4O9P + H2O + H+ + Sulfite | cytosol | 1.14.14.5 | k141_20_27 | -
FMNH2-dependent monooxygenase (sulfoacetate) | Reduced FMN + O2 + Sulfoacetate → FMN C17H19N4O9P + Glyoxylate + H2O + H+ + Sulfite | cytosol | - | k141_20_27 | -
Ferric-dicitrate reductase via nadph | 2 Fe(III)dicitrate + NADPH → 4 Citrate + 2 Fe2+ + H+ + NADP+ | cytosol | - | k141_50_9 | -
Iron transport from ferric-dicitrate via ABC system (periplasm) | ATP [cytosol] + Fe(III)dicitrate [periplasm] + H2O [cytosol] → ADP [cytosol] + 2 Citrate [cytosol] + Iron (Fe3+) [cytosol] + H+ [cytosol] + Phosphate [cytosol] | several | - | k141_28_18 or (k141_27_33 and k141_27_34) or (k141_28_18 and k141_28_19 and k141_28_20) or (k141_77_4 and k141_77_5 and k141_77_6 and k141_77_7) | -
Ferric 2,3-dihydroxybenzoylserine transport via ABC system (periplasm) | ATP [cytosol] + Ferric 2,3-dihydroxybenzoylserine [periplasm] + H2O [cytosol] → ADP [cytosol] + Ferric 2,3-dihydroxybenzoylserine [cytosol] + H+ [cytosol] + Phosphate [cytosol] | several | - | k141_205_36 and k141_205_38 and k141_205_39 and k141_205_40 | -
Release of Fe(III) from ferric 2,3-dihydroxybenzoylserine | Ferric 2,3-dihydroxybenzoylserine → 2,3-dihydroxybenzoylserine + Iron (Fe3+) | cytosol | - | - | -
Ferric-dicitrate transport via ABC system (periplasm) | ATP [cytosol] + Fe(III)hydroxamate [periplasm] + H2O [cytosol] → ADP [cytosol] + Fe(III)hydroxamate [cytosol] + H+ [cytosol] + Phosphate [cytosol] | several | - | k141_28_18 and k141_28_19 and k141_28_20 | -
Fe(III)hydroxamate reductase | 2 Fe(III)hydroxamate + Reduced FMN → 2 Fe2+ + 2 Fe(III)hydoxamate, unloaded + FMN C17H19N4O9P + 2 H+ | cytosol | - | - | -
Fe(III)hydroxamate unloaded secretion | Fe(III)hydoxamate, unloaded [cytosol] + H+ [periplasm] → Fe(III)hydoxamate, unloaded [periplasm] + H+ [cytosol] | several | - | - | -
Fe(III)hydroxamate unloaded secretion (extracellular) | Fe(III)hydoxamate, unloaded [periplasm] + H+ [periplasm] → Fe(III)hydoxamate, unloaded [extracellular space] + H+ [cytosol] | several | - | - | -
Fe-enterobactin transport via ABC system (periplasm) | ATP [cytosol] + Fe-enterobactin [periplasm] + H2O [cytosol] → ADP [cytosol] + Fe-enterobactin [cytosol] + H+ [cytosol] + Phosphate [cytosol] | several | 3.6.3.34 | k141_205_36 and k141_205_38 and k141_205_39 and k141_205_40 | -
Enterochelin Esterase (Fe containing) | Fe-enterobactin + 3 H2O → 3 2,3-dihydroxybenzoylserine + Iron (Fe3+) + 2 H+ | cytosol | - | k141_205_44 | -
Enterochelin Esterase (Fe containing) | Fe-enterobactin + H2O + H+ → 2-3-dihydroxybenzoylserine trimer-Fe-III | cytosol | - | k141_205_44 | -
Fe-enterobactin reduction (Fe(III)-unloading) | FADH2 + 2 Fe-enterobactin → 2 Enterochelin + FAD + 2 Fe2+ + 2 H+ | cytosol | - | k141_205_44 | -
Enterochelin Esterase | Enterochelin + 3 H2O → 3 2,3-dihydroxybenzoylserine + 2 H+ | cytosol | 3.1.1 | k141_205_44 | -
Enterobactin hydrolase | Enterochelin + H2O → 2-3-dihydroxybenzoylserine trimer | cytosol | - | k141_205_44 | -
Fe-enterobactin reduction (Fe(III)-unloading) | 2 Fe-enterobactin + Reduced FMN → 2 Enterochelin + 2 Fe2+ + FMN C17H19N4O9P + 2 H+ | cytosol | - | k141_205_44 | -
Fe-enterobactin reduction (Fe(III)-unloading) | 2 Fe-enterobactin + Reduced riboflavin → 2 Enterochelin + 2 Fe2+ + 2 H+ + Riboflavin C17H20N4O6 | cytosol | - | k141_205_44 | -
Fe-enterobactin reduction via nadph | 2 Fe-enterobactin + NADPH → 2 Enterochelin + 2 Fe2+ + H+ + NADP+ | cytosol | - | k141_50_9 | -
Enterochelin transport (secretion periplasm) | Enterochelin [periplasm] + H+ [periplasm] → Enterochelin [extracellular space] + H+ [cytosol] | several | - | k141_50_41 | -
Ferroxamine transport via ABC system (periplasm) | ATP [cytosol] + Generic ferrioxamine-Fe-III [periplasm] + H2O [cytosol] → ADP [cytosol] + Generic ferrioxamine-Fe-III [cytosol] + H+ [cytosol] + Phosphate [cytosol] | several | - | k141_28_18 or (k141_27_33 and k141_27_34) or (k141_28_18 and k141_28_19 and k141_28_20) | -
Ferroxamine reductase | FADH2 + 2 Generic ferrioxamine-Fe-III → FAD + 2 Fe2+ + 2 Ferroxamine minus Fe(3) + 2 H+ | cytosol | - | k141_117_89 or k141_149_45 | -
Ferroxamine (minus Fe3) secretion (to periplasm) | Ferroxamine minus Fe(3) [cytosol] + H+ [periplasm] → Ferroxamine minus Fe(3) [periplasm] + H+ [cytosol] | several | - | - | -
Ferroxamine (minus Fe3) secretion (to extracellular) | Ferroxamine minus Fe(3) [periplasm] + H+ [periplasm] → Ferroxamine minus Fe(3) [extracellular space] + H+ [cytosol] | several | - | - | -
Ferroxamine reductase | 2 Generic ferrioxamine-Fe-III + Reduced FMN → 2 Fe2+ + 2 Ferroxamine minus Fe(3) + FMN C17H19N4O9P + 2 H+ | cytosol | - | k141_117_89 or k141_149_45 | -
Ferroxamine reductase | 2 Generic ferrioxamine-Fe-III + Reduced riboflavin → 2 Fe2+ + 2 Ferroxamine minus Fe(3) + 2 H+ + Riboflavin C17H20N4O6 | cytosol | - | k141_117_89 or k141_149_45 | -
Mercury (Hg+2) ABC transporter (periplasm) | ATP [cytosol] + H2O [cytosol] + Mercury charged 2 [cytosol] → ADP [cytosol] + H+ [cytosol] + Mercury charged 2 [periplasm] + Phosphate [cytosol] | several | - | k141_214_128 | -
Mercury (Hg+2) transport out via proton antiport (periplasm) | H+ [periplasm] + Mercury charged 2 [cytosol] → H+ [cytosol] + Mercury charged 2 [periplasm] | several | - | k141_11_16 | -
Magnesium (+2) transport in via diffusion | Magnesium [periplasm] → Magnesium [cytosol] | several | - | k141_117_50 or k141_274_85 | -
Magnesium (Mg+2) ABC transporter (ubtake, periplasm) | ATP [cytosol] + H2O [cytosol] + Magnesium [periplasm] → ADP [cytosol] + H+ [cytosol] + Magnesium [cytosol] + Phosphate [cytosol] | several | 3.6.3.2 | k141_151_12 or k141_219_9 | -
Molybdate transport via ABC system (periplasm) | ATP [cytosol] + H2O [cytosol] + Molybdate [periplasm] → ADP [cytosol] + H+ [cytosol] + Molybdate [cytosol] + Phosphate [cytosol] | several | 3.6.3.29 | k141_294_118 or (k141_294_117 and k141_294_118) or (k141_289_19 and k141_289_20 and k141_289_21) or (k141_294_117 and k141_294_118 and k141_294_119) or (k141_11_19 and k141_289_19 and k141_289_20 and k141_289_21) or (k141_289_19 and k141_289_20 and k141_289_21 and k141_289_22) | -
Nitrious oxide transport (diffusion) | Nitrous oxide [periplasm] ⇌ Nitrous oxide [cytosol] | several | - | none (spontaneous) | -
Sodium proton antiporter (H:NA is 1.5) (periplasm) | 3 H+ [periplasm] + 2 Sodium [cytosol] → 3 H+ [cytosol] + 2 Sodium [periplasm] | several | - | k141_27_18 | -
Sodium proton antiporter (H:NA is 2) (periplasm) | 2 H+ [periplasm] + Sodium [cytosol] → 2 H+ [cytosol] + Sodium [periplasm] | several | - | k141_297_95 | -
Sodium transport out via proton antiport (cytoplasm to periplasm) | H+ [periplasm] + Sodium [cytosol] → H+ [cytosol] + Sodium [periplasm] | several | - | k141_111_118 or k141_214_13 or k141_261_2 or k141_27_25 or k141_294_35 or k141_39_20 | -
Ammonia reversible transport (periplasm) | Ammonium [periplasm] ⇌ Ammonium [cytosol] | several | - | k141_263_10 (can also be spontaneous) | -
NO transport (diffusion) | Nitric oxide [periplasm] ⇌ Nitric oxide [cytosol] | several | - | none (spontaneous) | -
O2 transport via diffusion (periplasm) | O2 [periplasm] ⇌ O2 [cytosol] | several | - | none (spontaneous) | -
Phosphate reversible transport via symport (periplasm) | H+ [periplasm] + Phosphate [periplasm] → H+ [cytosol] + Phosphate [cytosol] | several | - | k141_122_2 or k141_214_158 | -
Phosphate export via facillated diffusion (periplasm) | Phosphate [cytosol] → Phosphate [periplasm] | several | - | k141_43_9 | -
Phosphate transport via ABC system (uptake, periplasm) | ATP [cytosol] + H2O [cytosol] + Phosphate [periplasm] → ADP [cytosol] + H+ [cytosol] + 2 Phosphate [cytosol] | several | 3.6.3.27 | (k141_22_24 and k141_22_25 and k141_22_26) or (k141_22_23 and k141_22_24 and k141_22_25 and k141_22_26) or (k141_214_86 and k141_22_23 and k141_22_24 and k141_22_25 and k141_22_26) | -
Salmochelin S4 Fe III transport via ABC system periplasm | ATP [cytosol] + H2O [cytosol] + Salmochelin-S4-Fe-III [periplasm] → ADP [cytosol] + H+ [cytosol] + Phosphate [cytosol] + Salmochelin-S4-Fe-III [cytosol] | several | - | k141_205_36 and k141_205_38 and k141_205_39 and k141_205_40 | -
Salmochelin S4 Fe III reduction Fe III unloading | Reduced FMN + 2 Salmochelin-S4-Fe-III → 2 Fe2+ + FMN C17H19N4O9P + 4 H+ + 2 Salmochelin-S4 | cytosol | - | - | -
Salmochelin S4 transport secretion periplasm | H+ [periplasm] + Salmochelin-S4 [periplasm] → H+ [cytosol] + Salmochelin-S4 [extracellular space] | several | - | - | -
Selenite transport via diffusion, cytosol | Selenite [extracellular space] ⇌ Selenite [cytosol] | several | - | - | -
Selenatenate transport via ABC system (periplasm) | ATP [cytosol] + H2O [cytosol] + Selenate [periplasm] → ADP [cytosol] + H+ [cytosol] + Phosphate [cytosol] + Selenate [cytosol] | several | - | (k141_11_19 and k141_289_19 and k141_289_21) or (k141_20_25 and k141_20_26 and k141_20_28) or (k141_241_20 and k141_241_21 and k141_241_22) or (k141_11_19 and k141_289_19 and k141_289_20 and k141_289_21) or (k141_289_19 and k141_289_20 and k141_289_21 and k141_289_22) | -
Selenate reductase | Menaquinol 8 + Selenate → H2O + Menaquinone 8 + Selenite | cytosol | - | k141_264_5 or (k141_139_22 and k141_139_23) or (k141_139_22 and k141_139_23 and k141_139_24 and k141_139_25) | -
Selenate transport via proton symport (periplasm) | 2 H+ [periplasm] + Selenate [periplasm] → 2 H+ [cytosol] + Selenate [cytosol] | several | - | k141_289_19 and k141_289_20 and k141_289_21 and k141_289_22 | -
Selenite ABC transporter (periplasm) | ATP [cytosol] + H2O [cytosol] + Selenite [periplasm] → ADP [cytosol] + H+ [cytosol] + Phosphate [cytosol] + Selenite [cytosol] | several | - | (k141_11_19 and k141_289_19 and k141_289_20 and k141_289_21) or (k141_289_19 and k141_289_20 and k141_289_21 and k141_289_22) | -
Selenite transport via proton symport (periplasm) | H+ [periplasm] + Selenite [periplasm] → H+ [cytosol] + Selenite [cytosol] | several | - | k141_289_19 and k141_289_20 and k141_289_21 and k141_289_22 | -
Sulfate transport in via proton symport (periplasm to cytoplasm) | H+ [periplasm] + Sulfate [periplasm] → H+ [cytosol] + Sulfate [cytosol] | several | - | k141_289_11 or k141_95_11 | -
Sulfate transport via ABC system (periplasm) | ATP [cytosol] + H2O [cytosol] + Sulfate [periplasm] → ADP [cytosol] + H+ [cytosol] + Phosphate [cytosol] + Sulfate [cytosol] | several | 3.6.3.25 | (k141_289_19 and k141_289_20 and k141_289_21) or (k141_294_117 and k141_294_118 and k141_294_119) or (k141_11_19 and k141_289_19 and k141_289_20 and k141_289_21) or (k141_289_19 and k141_289_20 and k141_289_21 and k141_289_22) | -
Thiosulfate transport via ABC system (periplasm) | ATP [cytosol] + H2O [cytosol] + Thiosulfate [periplasm] → ADP [cytosol] + H+ [cytosol] + Phosphate [cytosol] + Thiosulfate [cytosol] | several | 3.6.3.25 | (k141_289_19 and k141_289_20 and k141_289_21) or (k141_11_19 and k141_289_19 and k141_289_20 and k141_289_21) or (k141_289_19 and k141_289_20 and k141_289_21 and k141_289_22) | -
Cadmium (Cd+2) ABC transporter (periplasm) | ATP [cytosol] + Cadmium [cytosol] + H2O [cytosol] → ADP [cytosol] + Cadmium [periplasm] + H+ [cytosol] + Phosphate [cytosol] | several | 3.6.3.3, 3.6.3.46 | k141_214_128 | -
Cadmium (+2) transport in via permease (no H+) | Cadmium [periplasm] → Cadmium [cytosol] | several | - | k141_50_34 | -
Cadmium (Cd+2) transport out via proton antiport (periplasm) | Cadmium [cytosol] + H+ [periplasm] → Cadmium [periplasm] + H+ [cytosol] | several | - | k141_11_16 or k141_294_130 | -
Chloride transport out via proton antiport (2:1) (periplasm) | 2 Chloride [cytosol] + H+ [periplasm] → 2 Chloride [periplasm] + H+ [cytosol] | several | - | k141_139_20 or k141_28_22 | -
Chloride ion transport in via diffusion (periplasm) | Chloride [periplasm] → Chloride [cytosol] | several | - | k141_139_20 | -
Cobalt (Co+2) ABC transporter (periplasm) | ATP [cytosol] + Co2+ [cytosol] + H2O [cytosol] → ADP [cytosol] + Co2+ [periplasm] + H+ [cytosol] + Phosphate [cytosol] | several | - | k141_214_128 or (k141_233_10 and k141_253_14) | -
Cobalt transport in via permease (no H+) | Co2+ [periplasm] → Co2+ [cytosol] | several | - | k141_117_50 or k141_274_85 or k141_50_34 | -
Cobalt (Co+2) transport out via proton antiport (periplasm) | Co2+ [cytosol] + H+ [periplasm] → Co2+ [periplasm] + H+ [cytosol] | several | - | k141_11_16 or k141_294_130 | -
Cobalt II transport via ABC system periplasm I | ATP [cytosol] + Co2+ [periplasm] + H2O [cytosol] → ADP [cytosol] + Co2+ [cytosol] + H+ [cytosol] + Phosphate [cytosol] | several | - | k141_111_10 or k141_233_10 or (k141_233_10 and k141_253_14) | -
Potassium ABC transporter (periplasm) | ATP [cytosol] + H2O [cytosol] + Potassium [periplasm] → ADP [cytosol] + H+ [cytosol] + Potassium [cytosol] + Phosphate [cytosol] | several | 3.6.3.10, 3.6.3.12 | (k141_99_22 and k141_99_23 and k141_99_24) or (k141_99_21 and k141_99_22 and k141_99_23 and k141_99_24) | -
Potassium transport out via proton antiport (periplasm) | H+ [periplasm] + Potassium [cytosol] → H+ [cytosol] + Potassium [periplasm] | several | - | k141_111_90 or k141_214_13 or k141_261_2 or k141_27_25 or k141_294_35 or k141_297_64 or k141_39_20 | -
Potassium transport in via proton symport (periplasm) | H+ [periplasm] + Potassium [periplasm] → H+ [cytosol] + Potassium [cytosol] | several | - | k141_109_1 or k141_166_37 or k141_18_36 or (k141_117_94 and k141_166_37) or (k141_166_37 and k141_274_42) or (k141_117_94 and k141_166_37 and k141_274_42) | -
Manganese (Mn+2) transport out via proton antiport (periplasm) | H+ [periplasm] + Manganese [cytosol] → H+ [cytosol] + Manganese [periplasm] | several | - | k141_11_16 or k141_294_130 | -
Manganese transport in via permease (no H+) | Manganese [periplasm] → Manganese [cytosol] | several | - | k141_50_34 | -
Manganese Mn2 transport via ABC system periplasm | ATP [cytosol] + H2O [cytosol] + Manganese [periplasm] → ADP [cytosol] + H+ [cytosol] + Manganese [cytosol] + Phosphate [cytosol] | several | 3.6.3.35 | k141_213_67 or (k141_213_66 and k141_213_67) or (k141_266_3 and k141_266_4 and k141_266_5) or (k141_266_3 and k141_266_4 and k141_266_5 and k141_266_6) | -
Nickle (Ni+2) ABC transporter (periplasm) | ATP [cytosol] + H2O [cytosol] + Nickel [cytosol] → ADP [cytosol] + H+ [cytosol] + Nickel [periplasm] + Phosphate [cytosol] | several | 3.6.3.24 | k141_214_128 or k141_214_139 or k141_214_140 | -
Nickel (+2) transport in via permease (no H+) | Nickel [periplasm] → Nickel [cytosol] | several | - | k141_117_50 or k141_274_85 | -
Nickle (Ni+2) transport out via proton antiport (periplasm) | H+ [periplasm] + Nickel [cytosol] → H+ [cytosol] + Nickel [periplasm] | several | - | k141_11_16 or k141_294_130 | -
Nickel transport via ABC system (uptake, periplasm) | ATP [cytosol] + H2O [cytosol] + Nickel [periplasm] → ADP [cytosol] + H+ [cytosol] + Nickel [cytosol] + Phosphate [cytosol] | several | 3.6.3.24 | k141_214_136 or k141_219_9 or (k141_233_10 and k141_253_14) or (k141_214_136 and k141_214_137 and k141_214_138 and k141_214_139 and k141_214_140) | -
Nitrite transport in via proton symport, reversible (periplasm) | H+ [periplasm] + Nitrite [periplasm] → H+ [cytosol] + Nitrite [cytosol] | several | - | k141_114_5 or k141_181_13 or k141_214_30 or k141_39_12 | -
Nitrate transport in via nitrite antiport (periplasm) | Nitrite [cytosol] + Nitrate [periplasm] → Nitrite [periplasm] + Nitrate [cytosol] | several | - | k141_114_5 or k141_39_12 | -
Zinc (Zn+2) ABC transporter, efflux (periplasm) | ATP [cytosol] + H2O [cytosol] + Zinc [cytosol] → ADP [cytosol] + H+ [cytosol] + Phosphate [cytosol] + Zinc [periplasm] | several | 3.6.3.5 | k141_214_128 | -
Zinc transport in via permease (no H+) | Zinc [periplasm] → Zinc [cytosol] | several | - | k141_50_34 | -
Zinc (Zn+2) transport out via proton antiport (periplasm) | H+ [periplasm] + Zinc [cytosol] → H+ [cytosol] + Zinc [periplasm] | several | - | k141_11_16 or k141_294_130 | -
Zinc (Zn+2) transport via ABC system (periplasm) | ATP [cytosol] + H2O [cytosol] + Zinc [periplasm] → ADP [cytosol] + H+ [cytosol] + Phosphate [cytosol] + Zinc [cytosol] | several | 3.6.3.5 | k141_213_67 or (k141_213_66 and k141_213_67) or (k141_213_66 and k141_213_68) or (k141_213_66 and k141_213_67 and k141_213_68) | -

Genes: k141_146_38, k141_214_179, k141_231_81, k141_39_20, k141_62_27, k141_214_128, k141_11_16, k141_294_130, k141_50_34, k141_139_20, k141_28_22, k141_233_10, k141_253_14, k141_117_50, k141_274_85, k141_285_14, k141_255_33, k141_274_59, k141_55_67, k141_111_10, k141_205_36, k141_205_38, k141_205_39, k141_205_40, k141_122_18, k141_122_19, k141_161_8, k141_205_45, k141_209_22, k141_205_44, k141_20_27, k141_214_68, k141_266_3, k141_266_4, k141_266_5, k141_266_6, k141_196_16, k141_50_9, k141_28_18, k141_27_33, k141_27_34, k141_28_19, k141_28_20, k141_77_4, k141_77_5, k141_77_6, k141_77_7, k141_55_66, k141_149_20, k141_289_19, k141_297_43, k141_6_31, k141_50_41, k141_117_89, k141_149_45, k141_166_3, k141_99_22, k141_99_23, k141_99_24, k141_99_21, k141_109_1, k141_166_37, k141_18_36, k141_117_94, k141_274_42, k141_111_90, k141_214_13, k141_261_2, k141_27_25, k141_294_35, k141_297_64, k141_151_12, k141_219_9, k141_213_67, k141_213_66, k141_294_118, k141_294_117, k141_289_20, k141_289_21, k141_294_119, k141_11_19, k141_289_22, k141_27_18, k141_297_95, k141_111_118, k141_263_10, k141_214_139, k141_214_140, k141_214_136, k141_214_137, k141_214_138, k141_114_5, k141_181_13, k141_214_30, k141_39_12, k141_122_2, k141_214_158, k141_43_9, k141_22_24, k141_22_25, k141_22_26, k141_22_23, k141_214_86, k141_264_5, k141_139_22, k141_139_23, k141_139_24, k141_139_25, k141_20_25, k141_20_26, k141_20_28, k141_241_20, k141_241_21, k141_241_22, k141_289_11, k141_95_11, k141_213_68